AGORA2 Escherichia coli KTE58: Beta-alanine metabolism
Organism: Escherichia coli KTE58
8 reactions and 19 genes.

- 4-Aminobutanal + H2O + NAD+ => 4-Aminobutanoate + 2 H+ + NADH in the cytosol. Aminobutyraldehyde Dehydrogenase (EC 1.2.1.-, 1.2.1.19, 1.2.1.3), encoded by (WP_000115979.1 or WP_000153502.1 or WP_000997839.1 or WP_000183978.1 or WP_001075686.1) or A1SO_RS14090 or (WP_001289178.1 or WP_000799949.1 or A1SO_RS03850) or A1SO_RS14200. Rhea 19108; KEGG R02549; MetaNetX MNXR95191.
- 4-Aminobutanal + H2O + NADP+ <=> 4-Aminobutanoate + 2 H+ + NADPH in the cytosol. 4-Aminobutyraldehyde:nad[c]+ oxidoreductase (EC 1.2.1.3), encoded by WP_000997839.1 or WP_001075686.1 or WP_000183978.1 or WP_000153502.1 or WP_000115979.1. MetaNetX MNXR14923.
- L-aspartate + H+ => beta-alanine + CO2 in the cytosol. Aspartate 1-Decarboxylase (EC 4.1.1.11, 4.1.1.15), encoded by 1182665.3.850.peg. Rhea 19500; KEGG R00489; MetaNetX MNXR96077.
- Anserine + H2O <=> 3-Methylhistidine + beta-alanine in the cytosol. beta-Alanyl-N(pai)-methyl-L-histidine hydrolase, encoded by WP_000444545.1.
- beta-Alanopine + H2O + NAD+ <=> beta-alanine + H+ + NADH + Pyruvate in the cytosol. N-(D-1-carboxyethyl)-beta-alanine:NAD+ oxidoreductase(beta-alanine-forming), encoded by A1SO_RS20760 or WP_000624375.1.
- H2O + N-Acetyl-beta-alanine <=> Acetate + beta-alanine in the cytosol. N-Acetyl-beta-alanine amidohydrolase, encoded by A1SO_RS18015 or WP_001298321.1 or WP_000271154.1.
- beta-Alanyl-CoA <=> H+ + Ammonium + acryloyl-CoA(4-) in the cytosol. beta-Alanyl-CoA cmmonia-lyase, encoded by A1SO_RS00800 or WP_001230079.1.
- beta-Aminopropion aldehyde + H2O + NAD+ => beta-alanine + 2 H+ + NADH in the cytosol. Beta-Aminopropion Aldehyde:NAD+ Oxidoreductase, encoded by (WP_001075686.1 or WP_000183978.1 or WP_000997839.1 or WP_000153502.1 or WP_000115979.1) or A1SO_RS14200. MetaNetX MNXR95891.